Transport, extracellular in Corynebacterium ulcerans 809
Subsystem of AGORA 1.03 Corynebacterium ulcerans 809, a genome-scale metabolic model of Corynebacterium ulcerans 809. It holds 137 reactions and 61 genes.

- L-dopa [extracellular space] + H+ [extracellular space] → L-dopa [cytosol] + H+ [cytosol]. L-Dopa transport in via proton symport, no gene assigned.
- 4-Aminobenzoate [extracellular space] + H+ [extracellular space] → 4-Aminobenzoate [cytosol] + H+ [cytosol]. 4-aminobenzoic acid transport via proton symport, no gene assigned.
- 4-hydroxybenzoate [extracellular space] + H+ [extracellular space] ⇌ 4-hydroxybenzoate [cytosol] + H+ [cytosol]. 4-Hydroxybenzoate transport via proton symport, encoded by unknown gene.
- 5-hydroxy-L-tryptophan [extracellular space] + H+ [extracellular space] → 5-hydroxy-L-tryptophan [cytosol] + H+ [cytosol]. L-Dopa transport in via proton symport, no gene assigned.
- 4-Aminobutanoate [extracellular space] + H+ [extracellular space] ⇌ 4-Aminobutanoate [cytosol] + H+ [cytosol]. Transport of 4-Aminobutyrate  via Proton Symport, Reversible, encoded by g.3796.peg.1201.
- acetaldehyde [extracellular space] ⇌ acetaldehyde [cytosol]. Acetaldehyde Reversible Transport, no gene assigned.
- N-acetyl-D-glucosamine [extracellular space] + Phosphoenolpyruvate [cytosol] → N-acetyl-D-glucosamine 6-phosphate(2-) [cytosol] + pyruvate [cytosol]. N-Acetyl-D-glucosamine transport via PEP:Pyr PTS, encoded by (g.3796.peg.668 or g.3796.peg.261) and unknown gene and g.3796.peg.199 and g.3796.peg.199.
- acetate [extracellular space] + H+ [extracellular space] ⇌ acetate [cytosol] + H+ [cytosol]. Acetate Reversible Transport via Proton Symport, no gene assigned.
- Adenosine [extracellular space] + H+ [extracellular space] ⇌ Adenosine [cytosol] + H+ [cytosol]. Adenosine Transport Cnt3, encoded by g.3796.peg.1724.
- L-alanyl-L-aspartate [extracellular space] + ATP [cytosol] + H2O [cytosol] → ADP [cytosol] + L-alanyl-L-aspartate [cytosol] + H+ [cytosol] + phosphate [cytosol]. L-alanyl-L-aspartate transport via ABC system, encoded by g.3796.peg.1774 or g.3796.peg.1058 or g.3796.peg.1673 or g.3796.peg.1960 or g.3796.peg.1916.
- L-alanyl-L-glutamine [extracellular space] + ATP [cytosol] + H2O [cytosol] → ADP [cytosol] + L-alanyl-L-glutamine [cytosol] + H+ [cytosol] + phosphate [cytosol]. L-alanyl-L-glutamine transport via ABC system, encoded by g.3796.peg.1774 or g.3796.peg.1058 or g.3796.peg.1673 or g.3796.peg.1960 or g.3796.peg.1916.
- L-alanyl-L-glutamate [extracellular space] + ATP [cytosol] + H2O [cytosol] → ADP [cytosol] + L-alanyl-L-glutamate [cytosol] + H+ [cytosol] + phosphate [cytosol]. L-alanyl-L-glutamate transport via ABC system, encoded by g.3796.peg.1774 or g.3796.peg.1058 or g.3796.peg.1673 or g.3796.peg.1960 or g.3796.peg.1916.
- L-alanylglycine [extracellular space] + ATP [cytosol] + H2O [cytosol] → ADP [cytosol] + L-alanylglycine [cytosol] + H+ [cytosol] + phosphate [cytosol]. L-alanylglycine transport via ABC system, encoded by g.3796.peg.1774 or g.3796.peg.1058 or g.3796.peg.1673 or g.3796.peg.1960 or g.3796.peg.1916.
- L-alanyl-L-histidine [extracellular space] + ATP [cytosol] + H2O [cytosol] → ADP [cytosol] + L-alanyl-L-histidine [cytosol] + H+ [cytosol] + phosphate [cytosol]. L-alanyl-L-histidine transport via ABC system, encoded by g.3796.peg.1774 or g.3796.peg.1058 or g.3796.peg.1673 or g.3796.peg.1960 or g.3796.peg.1916.
- L-alanyl-L-leucine [extracellular space] + ATP [cytosol] + H2O [cytosol] → ADP [cytosol] + L-alanyl-L-leucine [cytosol] + H+ [cytosol] + phosphate [cytosol]. L-alanyl-L-leucine transport via ABC system, encoded by g.3796.peg.1774 or g.3796.peg.1058 or g.3796.peg.1673 or g.3796.peg.1960 or g.3796.peg.1916.
- L-alanyl-L-threonine [extracellular space] + ATP [cytosol] + H2O [cytosol] → ADP [cytosol] + L-alanyl-L-threonine [cytosol] + H+ [cytosol] + phosphate [cytosol]. L-alanyl-L-threonine transport via ABC system, encoded by g.3796.peg.1774 or g.3796.peg.1058 or g.3796.peg.1673 or g.3796.peg.1960 or g.3796.peg.1916.
- L-alanine [extracellular space] + Sodium [extracellular space] ⇌ L-alanine [cytosol] + Sodium [cytosol]. Alanine-Sodium symporter, encoded by g.3796.peg.1221.
- Arbutin [extracellular space] + Phosphoenolpyruvate [cytosol] → Arbutin 6-phosphate [cytosol] + pyruvate [cytosol]. arbutin transport via PEP:Pyr PTS, encoded by unknown genes and (g.3796.peg.668 or g.3796.peg.261) and unknown genes.
- L-arabinose [extracellular space] + ATP [cytosol] + H2O [cytosol] → ADP [cytosol] + L-arabinose [cytosol] + H+ [cytosol] + phosphate [cytosol]. L-arabinose transport via ABC system (EC 3.6.3.17), no gene assigned.
- L-argininium(1+) [extracellular space] + H+ [extracellular space] → L-argininium(1+) [cytosol] + H+ [cytosol]. L arginine transport in via proton symport, no gene assigned.
- L-argininium(1+) [extracellular space] + Ornithine [cytosol] ⇌ L-argininium(1+) [cytosol] + Ornithine [extracellular space]. Y+Lat2 Utilized Transport, encoded by g.3796.peg.2281.
- L-asparagine [extracellular space] + H+ [extracellular space] ⇌ L-asparagine [cytosol] + H+ [cytosol]. L-asparagine reversible transport via proton symport, no gene assigned.
- L-aspartate(1-) [extracellular space] + 3 H+ [extracellular space] → L-aspartate(1-) [cytosol] + 3 H+ [cytosol]. L-asparate transport via proton symport (3 H), encoded by g.3796.peg.258 and unknown gene.
- ATP [cytosol] + Biotin [extracellular space] + H2O [cytosol] → ADP [cytosol] + Biotin [cytosol] + H+ [cytosol] + phosphate [cytosol]. Biotin transport via ABC system, encoded by g.3796.peg.661.
- calcium(2+) [extracellular space] + H+ [cytosol] → calcium(2+) [cytosol] + H+ [extracellular space]. Calcium transport via proton antiport, irreversible, encoded by unknown gene.
- ATP [cytosol] + L-cysteinylglycine [extracellular space] + H2O [cytosol] → ADP [cytosol] + L-cysteinylglycine [cytosol] + H+ [cytosol] + phosphate [cytosol]. L-cysteinylglycine transport via ABC system, encoded by g.3796.peg.1774 or g.3796.peg.1058 or g.3796.peg.1673 or g.3796.peg.1960 or g.3796.peg.1916.
- Choline [extracellular space] + H+ [extracellular space] ⇌ Choline [cytosol] + H+ [cytosol]. choline transport via proton symport, reversible, encoded by g.3796.peg.1342 or g.3796.peg.2158.
- CO2 [extracellular space] ⇌ CO2 [cytosol]. CO2 Transporter via Diffusion, encoded by unknown gene.
- Co2+ [cytosol] ⇌ Co2+ [extracellular space]. cobalt transport in/out via permease (no H+), encoded by g.3796.peg.632.
- L-cysteine [extracellular space] + H+ [extracellular space] ⇌ L-cysteine [cytosol] + H+ [cytosol]. L-cysteine reversible transport via proton symport, no gene assigned.
- Cytidine [extracellular space] + H+ [extracellular space] ⇌ Cytidine [cytosol] + H+ [cytosol]. Cytidine Transport in via Proton Symport, Reversible, encoded by g.3796.peg.1724.
- ATP [cytosol] + Cu2+ [extracellular space] + H2O [cytosol] → ADP [cytosol] + Cu2+ [cytosol] + H+ [cytosol] + phosphate [cytosol]. Copper transport via ABC system (EC 3.6.3.4), encoded by unknown gene.
- 2-deoxyadenosine [extracellular space] + H+ [extracellular space] ⇌ 2-deoxyadenosine [cytosol] + H+ [cytosol]. deoxyadenosine transport in via proton symport reversible, encoded by unknown gene and g.3796.peg.1724.
- meso-2,6-Diaminoheptanedioate [extracellular space] + ATP [cytosol] + H2O [cytosol] → meso-2,6-Diaminoheptanedioate [cytosol] + ADP [cytosol] + H+ [cytosol] + phosphate [cytosol]. M-diaminopimelic acid ABC transport, encoded by unknown gene.
- Deoxycytidine [extracellular space] + H+ [extracellular space] ⇌ Deoxycytidine [cytosol] + H+ [cytosol]. deoxycytidine transport in via proton symport reversible, encoded by g.3796.peg.1724.
- Deoxyguanosine [extracellular space] + H+ [extracellular space] → Deoxyguanosine [cytosol] + H+ [cytosol]. deoxyguanosine transport in via proton symport, encoded by g.3796.peg.1724.
- Deoxyinosine [extracellular space] + H+ [extracellular space] → Deoxyinosine [cytosol] + H+ [cytosol]. deoxyinosine transport in via proton symport, encoded by g.3796.peg.1724.
- dopaminium(1+) [cytosol] + H+ [cytosol] → dopaminium(1+) [extracellular space] + H+ [extracellular space]. Dopamine transport out via proton symport, no gene assigned.
- Deoxyuridine [extracellular space] + H+ [extracellular space] → Deoxyuridine [cytosol] + H+ [cytosol]. deoxyuridine transport in via proton symport, encoded by g.3796.peg.1724.
- ATP [cytosol] + Fe2+ [extracellular space] + H2O [cytosol] → ADP [cytosol] + Fe2+ [cytosol] + H+ [cytosol] + phosphate [cytosol]. iron (II) transport via ABC system, no gene assigned.
- 2 Fe2+ + H+ + NAD+ ⇌ 2 Fe3+ + NADH in the cytosol. Fe2 NAD oxidoreductase, encoded by g.3796.peg.1909.
- ATP [cytosol] + Fe3+ [extracellular space] + H2O [cytosol] → ADP [cytosol] + Fe3+ [cytosol] + H+ [cytosol] + phosphate [cytosol]. iron (III) transport via ABC system (EC 3.6.3.30), encoded by unknown gene.
- ATP [cytosol] + 2 Citrate [extracellular space] + Fe3+ [extracellular space] + H2O [cytosol] → ADP [cytosol] + 2 Citrate [cytosol] + Fe3+ [cytosol] + H+ [cytosol] + phosphate [cytosol]. iron (III) dicitrate transport via ABC system, encoded by g.3796.peg.589 or g.3796.peg.993.
- Folate [extracellular space] + H+ [extracellular space] ⇌ Folate [cytosol] + H+ [cytosol]. Folate transport via proton simport, encoded by unknown gene.
- Formate [extracellular space] + H+ [extracellular space] ⇌ Formate [cytosol] + H+ [cytosol]. formate transport in via proton symport, no gene assigned.
- D-Fructose [extracellular space] + Phosphoenolpyruvate [cytosol] → D-Fructose 1-phosphate [cytosol] + pyruvate [cytosol]. D-fructose transport via PEP:Pyr PTS, encoded by g.3796.peg.202 and g.3796.peg.202 and unknown gene and g.3796.peg.202 and (g.3796.peg.261 or g.3796.peg.668).
- galactitol [extracellular space] + Phosphoenolpyruvate [cytosol] → Galactitol 1-phosphate [cytosol] + pyruvate [cytosol]. Galactitol transport via PEP:Pyr PTS, encoded by unknown genes and (g.3796.peg.261 or g.3796.peg.668).
- D-Glucosamine [extracellular space] + Phosphoenolpyruvate [cytosol] → D-Glucosamine 6-phosphate [cytosol] + pyruvate [cytosol]. D-glucosamine transport via PEP:Pyr PTS, encoded by unknown gene and (g.3796.peg.668 or g.3796.peg.261).
- glycolaldehyde [extracellular space] ⇌ glycolaldehyde [cytosol]. Glycoaldehydye reversible transport, no gene assigned.
- ATP [cytosol] + D-glucose [extracellular space] + H2O [cytosol] → ADP [cytosol] + D-glucose [cytosol] + H+ [cytosol] + phosphate [cytosol]. D-glucose transport via ABC system (EC 3.6.3.17), no gene assigned.
- D-glucose [extracellular space] + Phosphoenolpyruvate [cytosol] → D-Glucose 6-phosphate [cytosol] + pyruvate [cytosol]. D-glucose transport via PEP:Pyr PTS, encoded by unknown gene and (g.3796.peg.668 or g.3796.peg.261) and unknown genes.
- ATP [cytosol] + L-glutamine [extracellular space] + H2O [cytosol] → ADP [cytosol] + L-glutamine [cytosol] + H+ [cytosol] + phosphate [cytosol]. L-glutamine transport via ABC system (EC 3.6.3.21), encoded by g.3796.peg.1031 and unknown genes.
- L-glutamine [extracellular space] + H+ [extracellular space] ⇌ L-glutamine [cytosol] + H+ [cytosol]. L-glutamine reversible transport via proton symport, no gene assigned.
- L-glutamate(1-) [extracellular space] + H+ [extracellular space] ⇌ L-glutamate(1-) [cytosol] + H+ [cytosol]. L-glutamate transport via proton symport, reversible, encoded by g.3796.peg.1551.
- L-glutamate(1-) [extracellular space] + Sodium [extracellular space] ⇌ L-glutamate(1-) [cytosol] + Sodium [cytosol]. Na+/glutamate symport (reversible), encoded by g.3796.peg.1551.
- ATP [cytosol] + Glycyl-L-asparagine [extracellular space] + H2O [cytosol] → ADP [cytosol] + Glycyl-L-asparagine [cytosol] + H+ [cytosol] + phosphate [cytosol]. Glycyl-L-asparagine transport via ABC system, encoded by g.3796.peg.1774 or g.3796.peg.1058 or g.3796.peg.1673 or g.3796.peg.1960 or g.3796.peg.1916.
- ATP [cytosol] + Glycyl-L-aspartate [extracellular space] + H2O [cytosol] → ADP [cytosol] + Glycyl-L-aspartate [cytosol] + H+ [cytosol] + phosphate [cytosol]. Glycyl-L-aspartate transport via ABC system, encoded by g.3796.peg.1774 or g.3796.peg.1058 or g.3796.peg.1673 or g.3796.peg.1960 or g.3796.peg.1916.
- ATP [cytosol] + glycine betaine [extracellular space] + H2O [cytosol] → ADP [cytosol] + glycine betaine [cytosol] + H+ [cytosol] + phosphate [cytosol]. Glycine betaine transport via ABC system, encoded by g.3796.peg.2081 or g.3796.peg.519 or g.3796.peg.2263.
- Glycerol 3-phosphate [extracellular space] + H+ [extracellular space] ⇌ Glycerol 3-phosphate [cytosol] + H+ [cytosol]. glycerol-3-phosphate transport in via proton symport, encoded by g.3796.peg.1460.
- ATP [cytosol] + Gly-Cys [extracellular space] + H2O [cytosol] → ADP [cytosol] + Gly-Cys [cytosol] + H+ [cytosol] + phosphate [cytosol]. Gly-Cys ABC transporter, encoded by g.3796.peg.1774 or g.3796.peg.1058 or g.3796.peg.1673 or g.3796.peg.1960 or g.3796.peg.1916.
- Glycerol [cytosol] ⇌ Glycerol [extracellular space]. Glycerol Transport via Channel, encoded by g.3796.peg.500.
- ATP [cytosol] + Glycyl-L-glutamine [extracellular space] + H2O [cytosol] → ADP [cytosol] + Glycyl-L-glutamine [cytosol] + H+ [cytosol] + phosphate [cytosol]. Glycyl-L-glutamine transport via ABC system, encoded by g.3796.peg.1774 or g.3796.peg.1058 or g.3796.peg.1673 or g.3796.peg.1960 or g.3796.peg.1916.
- ATP [cytosol] + Glycyl-L-glutamate [extracellular space] + H2O [cytosol] → ADP [cytosol] + Glycyl-L-glutamate [cytosol] + H+ [cytosol] + phosphate [cytosol]. Glycyl-L-glutamate transport via ABC system, encoded by g.3796.peg.1774 or g.3796.peg.1058 or g.3796.peg.1673 or g.3796.peg.1960 or g.3796.peg.1916.
- Glycylleucine [extracellular space] + H+ [extracellular space] → Glycylleucine [cytosol] + H+ [cytosol]. Transport of Glycylleucine by the Apical Pept1 Amino Acid Transporters, encoded by g.3796.peg.1774 or g.3796.peg.1058 or g.3796.peg.1673 or g.3796.peg.1960 or g.3796.peg.1916.
- ATP [cytosol] + Glycyl-L-methionine [extracellular space] + H2O [cytosol] → ADP [cytosol] + Glycyl-L-methionine [cytosol] + H+ [cytosol] + phosphate [cytosol]. Glycyl-L-methionine transport via ABC system, encoded by g.3796.peg.1774 or g.3796.peg.1058 or g.3796.peg.1673 or g.3796.peg.1960 or g.3796.peg.1916.
- ATP [cytosol] + Glycylphenylalanine [extracellular space] + H2O [cytosol] → ADP [cytosol] + Glycylphenylalanine [cytosol] + H+ [cytosol] + phosphate [cytosol]. Glycyl-L-phenylalanine transport via ABC system, encoded by g.3796.peg.1774 or g.3796.peg.1058 or g.3796.peg.1673 or g.3796.peg.1960 or g.3796.peg.1916.
- ATP [cytosol] + Glycylproline [extracellular space] + H2O [cytosol] → ADP [cytosol] + Glycylproline [cytosol] + H+ [cytosol] + phosphate [cytosol]. Glycyl-L-proline transport via ABC system, encoded by g.3796.peg.1774 or g.3796.peg.1058 or g.3796.peg.1673 or g.3796.peg.1960 or g.3796.peg.1916.
- ATP [cytosol] + Glycyl-L-tyrosine [extracellular space] + H2O [cytosol] → ADP [cytosol] + Glycyl-L-tyrosine [cytosol] + H+ [cytosol] + phosphate [cytosol]. Glycyl-L-tyrosine transport via ABC system, encoded by g.3796.peg.1774 or g.3796.peg.1058 or g.3796.peg.1673 or g.3796.peg.1960 or g.3796.peg.1916.
- Glycine [extracellular space] + H+ [extracellular space] ⇌ Glycine [cytosol] + H+ [cytosol]. Glycine Reversible Transport via Proton Symport, no gene assigned.
- Guanine [extracellular space] + H+ [extracellular space] → Guanine [cytosol] + H+ [cytosol]. guanine transport in via proton symport, no gene assigned.
- H2O [extracellular space] ⇌ H2O [cytosol]. H2O Transport via Diffusion, encoded by unknown gene.
- ATP [cytosol] + H2O [cytosol] + Protoheme [extracellular space] → ADP [cytosol] + H+ [cytosol] + Protoheme [cytosol] + phosphate [cytosol]. Heme transport via ABC system (EC 3.6.3.41), no gene assigned.
- H+ [cytosol] + histamium [cytosol] → H+ [extracellular space] + histamium [extracellular space]. Histamine transport out via proton symport, no gene assigned.
- H+ [extracellular space] + L-histidine [extracellular space] ⇌ H+ [cytosol] + L-histidine [cytosol]. L-histidine reversible transport via proton symport, no gene assigned.
- Hypoxanthine [extracellular space] → Hypoxanthine [cytosol]. Hypoxanthine transport irreversible, encoded by g.3796.peg.1037.
- H+ [extracellular space] + Inosine [extracellular space] ⇌ H+ [cytosol] + Inosine [cytosol]. Inosine Transport in via Proton Symport, Reversible, encoded by g.3796.peg.1724.
- H+ [extracellular space] + L-leucine [extracellular space] ⇌ H+ [cytosol] + L-leucine [cytosol]. L-leucine reversible transport via proton symport, no gene assigned.
- H+ [extracellular space] + L-lysinium(1+) [extracellular space] ⇌ H+ [cytosol] + L-lysinium(1+) [cytosol]. L-lysine reversible transport via proton symport, no gene assigned.
- H+ [extracellular space] + (S)-lactate [extracellular space] ⇌ H+ [cytosol] + (S)-lactate [cytosol]. L-Lactate Reversible Transport via Proton Symport, encoded by g.3796.peg.2135.
- ATP [cytosol] + H2O [cytosol] + Maltohexaose [extracellular space] → ADP [cytosol] + H+ [cytosol] + Maltohexaose [cytosol] + phosphate [cytosol]. maltohexaose transport via ABC system, encoded by (g.3796.peg.1192 or g.3796.peg.1654) or (g.3796.peg.1727 or g.3796.peg.1356) or g.3796.peg.1481 or (g.3796.peg.1555 or g.3796.peg.1965).
- ATP [cytosol] + H2O [cytosol] + maltotriose [extracellular space] → ADP [cytosol] + H+ [cytosol] + maltotriose [cytosol] + phosphate [cytosol]. Maltotriose transport via ABC system (EC 3.6.3), encoded by (g.3796.peg.1192 or g.3796.peg.1654) and (g.3796.peg.1356 or g.3796.peg.1727) and g.3796.peg.1481 and (g.3796.peg.1555 or g.3796.peg.1965).
- ATP [cytosol] + H2O [cytosol] + Maltose [extracellular space] → ADP [cytosol] + H+ [cytosol] + Maltose [cytosol] + phosphate [cytosol]. maltose transport via ABC system (EC 3.6.3.19), encoded by g.3796.peg.1481 or ((g.3796.peg.1727 or g.3796.peg.1356) and (g.3796.peg.1654 or g.3796.peg.1192) and (g.3796.peg.1965 or g.3796.peg.1555)).
- Maltose [extracellular space] + Phosphoenolpyruvate [cytosol] → Maltose 6-phosphate [cytosol] + pyruvate [cytosol]. maltose transport via PEP:Pyr PTS, encoded by unknown genes and (g.3796.peg.261 or g.3796.peg.668) and unknown gene.
- H+ [extracellular space] + (S)-malate(2-) [extracellular space] ⇌ H+ [cytosol] + (S)-malate(2-) [cytosol]. L-malate reversible transport via proton symport, no gene assigned.
- ATP [cytosol] + H2O [cytosol] + D-Mannose [extracellular space] → ADP [cytosol] + H+ [cytosol] + D-Mannose [cytosol] + phosphate [cytosol]. mannose transport via ABC transporter, no gene assigned.
- D-Mannose [extracellular space] + Phosphoenolpyruvate [cytosol] → D-Mannose 6-phosphate [cytosol] + pyruvate [cytosol]. D-mannose transport via PEP:Pyr PTS, encoded by g.3796.peg.694 and (g.3796.peg.668 or g.3796.peg.261) and g.3796.peg.694 and unknown gene and g.3796.peg.694.
- ATP [cytosol] + H2O [cytosol] + L-methionyl-L-alanine [extracellular space] → ADP [cytosol] + H+ [cytosol] + L-methionyl-L-alanine [cytosol] + phosphate [cytosol]. L-methionyl-L-alanine transport via ABC system, encoded by g.3796.peg.1774 or g.3796.peg.1058 or g.3796.peg.1673 or g.3796.peg.1960 or g.3796.peg.1916.
- ATP [cytosol] + H2O [cytosol] + D-Methionine [extracellular space] → ADP [cytosol] + H+ [cytosol] + D-Methionine [cytosol] + phosphate [cytosol]. D-methionine transport via ABC system, encoded by unknown gene and g.3796.peg.1284 and (g.3796.peg.1087 or g.3796.peg.1105).
- ATP [cytosol] + H2O [cytosol] + L-Methionine Sulfoxide [extracellular space] → ADP [cytosol] + H+ [cytosol] + L-Methionine Sulfoxide [cytosol] + phosphate [cytosol]. L-methionine S-oxide transport via ABC system, encoded by unknown gene and (g.3796.peg.1105 or g.3796.peg.1087) and g.3796.peg.1284.
- L-Methionine Sulfoxide + Reduced thioredoxin ⇌ H2O + L-methionine + Oxidized thioredoxin in the cytosol. L-methionine-S-oxide reductase, reversible, encoded by g.3796.peg.1971.
- ATP [cytosol] + H2O [cytosol] + L-methionine-R-sulfoxide [extracellular space] → ADP [cytosol] + H+ [cytosol] + L-methionine-R-sulfoxide [cytosol] + phosphate [cytosol]. L-methionine R-oxide transport via ABC system, encoded by (g.3796.peg.1087 or g.3796.peg.1105) and g.3796.peg.1284 and unknown gene.
- ATP [cytosol] + H2O [cytosol] + L-methionine [extracellular space] → ADP [cytosol] + H+ [cytosol] + L-methionine [cytosol] + phosphate [cytosol]. L-methionine transport via ABC system, encoded by g.3796.peg.1284 and (g.3796.peg.1105 or g.3796.peg.1087) and unknown gene.
- D-Mannitol [extracellular space] + Phosphoenolpyruvate [cytosol] → D-Mannitol 1-phosphate [cytosol] + pyruvate [cytosol]. mannitol transport via PEP:Pyr PTS, encoded by unknown gene and (g.3796.peg.261 or g.3796.peg.668) and unknown genes.
- ATP [cytosol] + H2O [cytosol] + Mn2+ [extracellular space] → ADP [cytosol] + H+ [cytosol] + Mn2+ [cytosol] + phosphate [cytosol]. manganese transport via ABC system (EC 3.6.3.35), encoded by unknown genes and g.3796.peg.646 and unknown gene.
- H+ [cytosol] + Nicotinate [cytosol] ⇌ H+ [extracellular space] + Nicotinate [extracellular space]. Nicotinic acid transport by proton symport reversible, no gene assigned.
- Ammonium [extracellular space] ⇌ Ammonium [cytosol]. Transport of Ammonium ion, no gene assigned.
- O2 [extracellular space] ⇌ O2 [cytosol]. O2 Transport (Diffusion), encoded by unknown gene.
- H+ [extracellular space] + octadecanoate (n-C18:0) [extracellular space] → H+ [cytosol] + octadecanoate (n-C18:0) [cytosol]. Octadecanoate transport via proton symport, encoded by unknown gene.
- H+ [extracellular space] + L-phenylalanine [extracellular space] ⇌ H+ [cytosol] + L-phenylalanine [cytosol]. L-phenylalanine reversible transport via proton symport, encoded by (g.3796.peg.2159 or g.3796.peg.2107) and unknown gene.
- Pimelate [extracellular space] ⇌ Pimelate [cytosol]. pimelate transport via diffusion, reversible, encoded by 945711.3.peg.1328.
- ATP [cytosol] + H2O [cytosol] + phosphate [extracellular space] → ADP [cytosol] + H+ [cytosol] + 2 phosphate [cytosol]. phosphate transport via ABC system (EC 3.6.3.27), encoded by g.3796.peg.133 and g.3796.peg.448 and g.3796.peg.605 and g.3796.peg.314.
- H+ [extracellular space] + phosphate [extracellular space] ⇌ H+ [cytosol] + phosphate [cytosol]. Transport of Orthophosphate, encoded by g.3796.peg.1530.
- H+ [cytosol] + propionate [cytosol] ⇌ H+ [extracellular space] + propionate [extracellular space]. Propionate transport via proton symport reversible, no gene assigned.
- H+ [cytosol] + Diphosphate [cytosol] → H+ [extracellular space] + Diphosphate [extracellular space]. Diphosphate export via proton symport, encoded by g.3796.peg.1530.
- ATP [cytosol] + H2O [cytosol] + L-proline [extracellular space] → ADP [cytosol] + H+ [cytosol] + phosphate [cytosol] + L-proline [cytosol]. L-proline transport via ABC system, encoded by g.3796.peg.2081 or g.3796.peg.519.
- Sodium [extracellular space] + L-proline [extracellular space] ⇌ Sodium [cytosol] + L-proline [cytosol]. proline transporter, encoded by g.3796.peg.2086.
- ATP [cytosol] + H2O [cytosol] + Pyridoxamine [extracellular space] → ADP [cytosol] + H+ [cytosol] + phosphate [cytosol] + Pyridoxamine [cytosol]. Pyridoxamine transport via ECF transporter, no gene assigned.
- ATP [cytosol] + H2O [cytosol] + Pyridoxine [extracellular space] → ADP [cytosol] + H+ [cytosol] + phosphate [cytosol] + Pyridoxine [cytosol]. Pyridoxine transport via ECF transporter, no gene assigned.
- ATP [cytosol] + H2O [cytosol] + Pyridoxal [extracellular space] → ADP [cytosol] + H+ [cytosol] + phosphate [cytosol] + Pyridoxal [cytosol]. Pyridoxal transport via ECF transporter, no gene assigned.
- H+ [extracellular space] + Riboflavin [extracellular space] ⇌ H+ [cytosol] + Riboflavin [cytosol]. riboflavin transport in via proton symport reversible, encoded by unknown gene.
- Phosphoenolpyruvate [cytosol] + Salicin [extracellular space] → pyruvate [cytosol] + Salicin 6-phosphate [cytosol]. salicin transport via PEP:Pyr PTS, encoded by unknown genes and (g.3796.peg.668 or g.3796.peg.261).
- Phosphoenolpyruvate [cytosol] + D-glucitol [extracellular space] → pyruvate [cytosol] + D-Sorbitol 6-phosphate [cytosol]. D sorbitol transport via PEPPyr PTS, encoded by (g.3796.peg.261 or g.3796.peg.668) and unknown genes.
- H+ [extracellular space] + L-serine [extracellular space] ⇌ H+ [cytosol] + L-serine [cytosol]. L-serine reversible transport via proton symport, encoded by g.3796.peg.1671.
- H+ [extracellular space] + sulfate [extracellular space] ⇌ H+ [cytosol] + sulfate [cytosol]. sulfate transport in via proton symport, encoded by unknown gene.
- ATP [cytosol] + H2O [cytosol] + Spermidine [extracellular space] → ADP [cytosol] + H+ [cytosol] + phosphate [cytosol] + Spermidine [cytosol]. spermidine transport via ABC system (EC 3.6.3.31), encoded by unknown gene.
- H+ [cytosol] + serotonin(1+) [cytosol] → H+ [extracellular space] + serotonin(1+) [extracellular space]. Dopamine transport out via proton symport, no gene assigned.
- 3 H+ [extracellular space] + Succinate [extracellular space] → 3 H+ [cytosol] + Succinate [cytosol]. Succintate transport via proton symport (3 H), encoded by unknown gene and g.3796.peg.258.
- H+ [extracellular space] + Succinate [extracellular space] ⇌ H+ [cytosol] + Succinate [cytosol]. succinate transport via proton symport, no gene assigned.
- Phosphoenolpyruvate [cytosol] + Sucrose [extracellular space] → pyruvate [cytosol] + Sucrose 6-phosphate [cytosol]. sucrose transport via PEP:Pyr PTS, encoded by (g.3796.peg.668 or g.3796.peg.261) and unknown genes.
- H+ [extracellular space] + Thymidine [extracellular space] ⇌ H+ [cytosol] + Thymidine [cytosol]. Thymidine Transport in via Proton Symport Reversible, encoded by g.3796.peg.1724.
- ATP [cytosol] + H2O [cytosol] + Thiamin [extracellular space] → ADP [cytosol] + H+ [cytosol] + phosphate [cytosol] + Thiamin [cytosol]. thiamine transport via ABC system, encoded by unknown gene and g.3796.peg.2230 and g.3796.peg.2210.
- H+ [extracellular space] + L-threonine [extracellular space] ⇌ H+ [cytosol] + L-threonine [cytosol]. L-threonine reversible transport via proton symport, no gene assigned.
- Phosphoenolpyruvate [cytosol] + Trehalose [extracellular space] → pyruvate [cytosol] + alpha,alpha-Trehalose 6-phosphate [cytosol]. trehalose transport via PEP:Pyr PTS (EC 2.7.1.69), encoded by unknown genes and (g.3796.peg.668 or g.3796.peg.261).
- H+ [extracellular space] + L-tryptophan [extracellular space] ⇌ H+ [cytosol] + L-tryptophan [cytosol]. L-tryptophan reversible transport via proton symport, encoded by g.3796.peg.2159 or g.3796.peg.2107.
- H+ [cytosol] + tryptaminium [cytosol] → H+ [extracellular space] + tryptaminium [extracellular space]. Tryptamine transport out via proton symport, no gene assigned.
- H+ [extracellular space] + tyraminium [extracellular space] ⇌ H+ [cytosol] + tyraminium [cytosol]. Tyramine transport in via proton symport reversible, no gene assigned.
- H+ [extracellular space] + L-tyrosine [extracellular space] ⇌ H+ [cytosol] + L-tyrosine [cytosol]. L-tyrosine reversible transport via proton symport, encoded by g.3796.peg.2159 or g.3796.peg.2107.
- H+ [extracellular space] + Uridine [extracellular space] ⇌ H+ [cytosol] + Uridine [cytosol]. Uridine Transport in via Proton Symport Reversible, encoded by g.3796.peg.1724.
- H+ [extracellular space] + L-valine [extracellular space] ⇌ H+ [cytosol] + L-valine [cytosol]. L-valine reversible transport via proton symport, no gene assigned.
- Chloride [extracellular space] ⇌ Chloride [cytosol]. Major Facilitator(MFS) TCDB:2.A.1.14.6, encoded by unknown gene.
- Cadmium [cytosol] + H+ [extracellular space] + potassium [extracellular space] ⇌ Cadmium [extracellular space] + H+ [cytosol] + potassium [cytosol]. cadmium transport out via antiport, reversible, encoded by g.3796.peg.2257.
- potassium [extracellular space] ⇌ potassium [cytosol]. potassium transport via uniport reversible (facilitated diffusion), encoded by g.3796.peg.707.
- H+ [extracellular space] + potassium [cytosol] → H+ [cytosol] + potassium [extracellular space]. potassium proton antiporter irreversible, encoded by g.3796.peg.478 or g.3796.peg.645.
- H+ [extracellular space] + potassium [extracellular space] + Zinc [cytosol] ⇌ H+ [cytosol] + potassium [cytosol] + Zinc [extracellular space]. Zinc transport out via antiport, encoded by g.3796.peg.2257.
- ATP [cytosol] + H2O [cytosol] + Zinc [extracellular space] → ADP [cytosol] + H+ [cytosol] + phosphate [cytosol] + Zinc [cytosol]. zinc transport via ABC system (EC 3.6.3.5), encoded by unknown genes and g.3796.peg.1088.
- ATP [cytosol] + H2O [cytosol] + magnesium [extracellular space] → ADP [cytosol] + H+ [cytosol] + magnesium [cytosol] + phosphate [cytosol]. magnesium transport via ABC system (EC 3.6.3.2), encoded by unknown gene.
- magnesium [cytosol] ⇌ magnesium [extracellular space]. magnesium transport in/out via permease (no H+), encoded by g.3796.peg.2113 or g.3796.peg.632.

Genes: g.3796.peg.1201, g.3796.peg.668, g.3796.peg.261, g.3796.peg.199, g.3796.peg.1724, g.3796.peg.1774, g.3796.peg.1058, g.3796.peg.1673, g.3796.peg.1960, g.3796.peg.1916, g.3796.peg.1221, g.3796.peg.258, g.3796.peg.661, g.3796.peg.2257, g.3796.peg.1342, g.3796.peg.2158, g.3796.peg.632, g.3796.peg.1909, g.3796.peg.589, g.3796.peg.993, g.3796.peg.202, g.3796.peg.1031, g.3796.peg.1551, g.3796.peg.2081, g.3796.peg.519, g.3796.peg.2263, g.3796.peg.1460, g.3796.peg.500, g.3796.peg.1037, g.3796.peg.707, g.3796.peg.478, g.3796.peg.645, g.3796.peg.2135, g.3796.peg.1192, g.3796.peg.1654, g.3796.peg.1727, g.3796.peg.1356, g.3796.peg.1481, g.3796.peg.1555, g.3796.peg.1965, g.3796.peg.694, g.3796.peg.1284, g.3796.peg.1087, g.3796.peg.1105, g.3796.peg.1971, g.3796.peg.2113, g.3796.peg.646, g.3796.peg.2159, g.3796.peg.2107, 945711.3.peg.1328, g.3796.peg.133, g.3796.peg.448, g.3796.peg.605, g.3796.peg.314, g.3796.peg.1530, g.3796.peg.2086, g.3796.peg.1671, g.3796.peg.2230, g.3796.peg.2210, g.3796.peg.1088, g.3796.peg.2281